One subsystem of Brevundimonas-naejangsanensis (paromita98/RECONSTRUCTION-OF-GENOME-SCALE-METABOLIC-MODEL), a genome-scale metabolic model of Brevundimonas naejangsanensis: 20 reactions and 5 genes.

1. L-Alanine:2-oxoglutarate aminotransferase, EC 2.6.1.2
   2-Oxoglutarate + L-Alanine ⇌ Pyruvate + L-Glutamate  (cytosol)
   KEGG R00258; MetaNetX MNXR95698

2. L-Aspartate:2-oxoglutarate aminotransferase, EC 2.6.1.1
   2-Oxoglutarate + L-Aspartate ⇌ Oxaloacetate + L-Glutamate  (cytosol)
   Genes: NZ_CP032707_1_2413705_2412515
   KEGG R00355; MetaNetX MNXR96079

3. L-Phenylalanine:2-oxoglutarate aminotransferase, EC 2.6.1.1, 2.6.1.57, 2.6.1.27
   2-Oxoglutarate + L-Phenylalanine ⇌ L-Glutamate + Phenylpyruvate  (cytosol)
   Genes: NZ_CP032707_1_2413705_2412515
   MetaNetX MNXR102631

4. L-Tyrosine:2-oxoglutarate aminotransferase, EC 2.6.1.1
   2-Oxoglutarate + L-Tyrosine ⇌ L-Glutamate + p-hydroxyphenylpyruvate  (cytosol)
   Genes: NZ_CP032707_1_2413705_2412515
   KEGG R00734; MetaNetX MNXR105000

5. L-Cysteine:2-oxoglutarate aminotransferase, EC 2.6.1.1
   2-Oxoglutarate + L-Cysteine ⇌ L-Glutamate + Mercaptopyruvate  (cytosol)
   Genes: NZ_CP032707_1_2413705_2412515
   KEGG R00895, R00896; MetaNetX MNXR96990

6. L-Cysteate:2-oxoglutarate aminotransferase, EC 2.6.1.1
   2-Oxoglutarate + L-Cysteate ⇌ L-Glutamate + 3-Sulfopyruvate  (cytosol)
   Genes: NZ_CP032707_1_2413705_2412515
   KEGG R02433; MetaNetX MNXR95161

7. 3-Sulfino-L-alanine:2-oxoglutarate aminotransferase, EC 2.6.1.1
   2-Oxoglutarate + 3-Sulfinoalanine ⇌ L-Glutamate + 3-Sulfinopyruvate  (cytosol)
   Genes: NZ_CP032707_1_2413705_2412515
   KEGG R02619; MetaNetX MNXR107620

8. L-erythro-4-Hydroxyglutamate:2-oxoglutarate aminotransferase, EC 2.6.1.1
   2-Oxoglutarate + (2S,4R)-2-amino-4-hydroxypentanedioate ⇌ L-Glutamate + (2R)-2-hydroxy-4-oxopentanedioate  (cytosol)
   Genes: NZ_CP032707_1_2413705_2412515

9. (S)-malate:NAD+ oxidoreductase, EC 1.1.1.37
   NAD + L-Malate ⇌ H+ + NADH + Oxaloacetate  (cytosol)
   Genes: NZ_CP032707_1_1046456_1045521
   KEGG R00342; MetaNetX MNXR101439

10. GTP:oxaloacetate carboxy-lyase (adding GTP;phosphoenolpyruvate-forming), EC 4.1.1.32
   Oxaloacetate + GTP → CO2 + Phosphoenolpyruvate + GDP  (cytosol)
   Genes: NZ_CP032707_1_2169602_2171401
   KEGG R00431; MetaNetX MNXR102487

11. ATP:pyruvate 2-O-phosphotransferase, EC 2.7.1.40
   H+ + ADP + Phosphoenolpyruvate → Pyruvate + ATP  (cytosol)
   Genes: NZ_CP032707_1_474819_473431
   KEGG R00200; MetaNetX MNXR103371

12. GTP:pyruvate 2-O-phosphotransferase, EC 2.7.1.40
   H+ + Phosphoenolpyruvate + GDP → Pyruvate + GTP  (cytosol)
   Genes: NZ_CP032707_1_474819_473431
   KEGG R00430; MetaNetX MNXR100460

13. CTP:pyruvate 2-O-phosphotransferase, EC 2.7.1.40
   H+ + Phosphoenolpyruvate + CDP → Pyruvate + CTP  (cytosol)
   Genes: NZ_CP032707_1_474819_473431
   KEGG R00572; MetaNetX MNXR103373

14. UTP:pyruvate 2-O-phosphotransferase, EC 2.7.1.40
   H+ + UDP + Phosphoenolpyruvate → Pyruvate + UTP  (cytosol)
   Genes: NZ_CP032707_1_474819_473431
   KEGG R00659; MetaNetX MNXR103372

15. ITP:pyruvate 2-O-phosphotransferase, EC 2.7.1.40
   H+ + Phosphoenolpyruvate + IDP → Pyruvate + ITP  (cytosol)
   Genes: NZ_CP032707_1_474819_473431
   KEGG R00724; MetaNetX MNXR103374

16. ITP:oxaloacetate carboxy-lyase (adding ITP; phosphoenolpyruvate-forming), EC 4.1.1.32
   Oxaloacetate + ITP → CO2 + Phosphoenolpyruvate + IDP  (cytosol)
   Genes: NZ_CP032707_1_2169602_2171401
   KEGG R00726; MetaNetX MNXR106653

17. dATP:pyruvate 2-O-phosphotransferase, EC 2.7.1.40
   H+ + Phosphoenolpyruvate + dADP → Pyruvate + dATP  (cytosol)
   Genes: NZ_CP032707_1_474819_473431
   KEGG R01138; MetaNetX MNXR97145

18. dGTP:pyruvate 2-O-phosphotransferase, EC 2.7.1.40
   H+ + Phosphoenolpyruvate + dGDP → Pyruvate + dGTP  (cytosol)
   Genes: NZ_CP032707_1_474819_473431
   KEGG R01858; MetaNetX MNXR95613

19. NTP:pyruvate O2-phosphotransferase, EC 2.7.1.40
   H+ + Phosphoenolpyruvate + NDP → Pyruvate + NTP  (cytosol)
   Genes: NZ_CP032707_1_474819_473431
   KEGG R02320; MetaNetX MNXR107441

20. alanine racemase, EC 5.1.1.10, 5.1.1.1
   L-Alanine ⇌ D-Alanine  (cytosol)
   Genes: NZ_CP032707_1_42175_43194
   KEGG R00401; MetaNetX MNXR95693

Genes: NZ_CP032707_1_474819_473431, NZ_CP032707_1_1046456_1045521, NZ_CP032707_1_2413705_2412515, NZ_CP032707_1_42175_43194, NZ_CP032707_1_2169602_2171401

Subsystem: anaerobic energy metabolism (invertebrates, cytosol)